One subsystem of Path2Models BMID000000142401, a genome-scale metabolic model of Staphylococcus pseudintermedius (strain ED99): 6 reactions and 5 genes.
The model assigns no subsystems; reactions are grouped by the KEGG pathway of their KEGG reaction, so a group may be only a fragment of its pathway. Arrows are two-way because the pipeline did not curate directions.

reaction | equation | compartment | EC | gene rule | PMID
6-phospho-D-gluconate:NADP+ 2-oxidoreductase (decarboxylating) | CO(2) + D-ribulose 5-phosphate(2-) + NADPH <=> 6-phosphonatooxy-D-gluconate + NADP(+) | intracellular | 1.1.1.-, 1.1.1.44 | SPSE_1289 | -
D-glucose-6-phosphate:NADP+ 1-oxidoreductase | H(+) + 6-O-phosphono-D-glucono-1,5-lactone + NADPH <=> NADP(+) + beta-D-glucose 6-phosphate(2-) | intracellular | 1.1.1.49 | SPSE_1295 | -
Isocitrate:NADP+ oxidoreductase (decarboxylating) | CO(2) + 2-oxoglutarate + NADPH <=> NADP(+) + isocitrate(3-) | intracellular | 1.1.1.42 | SPSE_1106 | -
glutathione:hydrogen-peroxide oxidoreductase | hydrogen peroxide + 2 glutathione <=> glutathione disulfide(2-) + 2 H2O | intracellular | 1.11.1.9 | SPSE_1467 | -
L-cysteinylglycine dipeptidase | H2O + L-cysteinylglycine <=> glycine + L-cysteine zwitterion | intracellular | 3.4.11.1, 3.4.11.2, 3.4.11.23, 3.4.13.-, 3.4.13.18, 3.4.13.3 | SPSE_1897 | -
R04951 | H2O + R-S-Cysteinylglycine <=> S-alkyl-L-cysteine + glycine | intracellular | 3.4.11.1, 3.4.11.2, 3.4.11.23, 3.4.13.- | SPSE_1897 | -

Subsystem: Glutathione metabolism